Pathway: Biosynthesis of secondary metabolites - Brucella sp. JSBI001 (part 2 of 2)
KEGG pathway bruc01110
Organism: Brucella sp. JSBI001 (Prokaryotes > Bacteria > Alphaproteobacteria > Brucella)
Derived from the reference map by orthology, which does not show that the pathway is active here.
Only part of this genome's gene assignments is listed here.

## Further reactions
* Acetyl-CoA <=> Malonyl-CoA. ATP + Acetyl-CoA + HCO3- <=> ADP + Orthophosphate + Malonyl-CoA (R00742, EC 6.4.1.2). Catalysed by acetyl-CoA carboxylase, biotin carboxylase subunit: accC (LJ361_05320); acetyl-CoA carboxylase carboxyl transferase subunit alpha: LJ361_22115; acetyl-CoA carboxylase carboxyl transferase subunit beta: accD (LJ361_22485); acetyl-CoA carboxylase biotin carboxyl carrier protein: accB (LJ361_05325).
* Acetaldehyde <=> Acetate. Acetaldehyde + NAD+ + H2O <=> Acetate + NADH + H+ (R00710, EC 1.2.1.3). Catalysed by aldehyde dehydrogenase (NAD+): LJ361_09420, LJ361_10530.
* Malonyl-CoA <=> Dodecanoyl-[acyl-carrier protein]. Malonyl-CoA + Acetyl-CoA <=> Dodecanoyl-[acyl-carrier protein] (R11671). Catalysed by 3-oxoacyl-[acyl-carrier protein] reductase: LJ361_08910; enoyl-[acyl-carrier protein] reductase I: fabI (LJ361_02450), fabI (LJ361_22840); [acyl-carrier-protein] S-malonyltransferase: fabD.
* L-Aspartate <=> Oxaloacetate. L-Aspartate + 2-Oxoglutarate <=> Oxaloacetate + L-Glutamate (R00355, EC 2.6.1.1). Catalysed by aspartate aminotransferase: LJ361_13375.
* Phosphoenolpyruvate + Glycerone <=> Pyruvate + Glycerone phosphate (R01012, EC 2.7.1.121). Catalysed by phosphoenolpyruvate---glycerone phosphotransferase subunit DhaK: LJ361_11640, LJ361_13145.
* Pyruvate <=> Phosphoenolpyruvate. ATP + Pyruvate <=> ADP + Phosphoenolpyruvate (R00200, EC 2.7.1.40). Catalysed by pyruvate kinase: pyk (LJ361_20845).
* Pyruvate <=> Acetyl-CoA. Pyruvate + CoA + NAD+ <=> Acetyl-CoA + CO2 + NADH + H+ (R00209, EC 1.2.1.104). Catalysed by pyruvate dehydrogenase E1 component subunit alpha: pdhA (LJ361_16105); pyruvate dehydrogenase E1 component subunit beta: LJ361_16100; dihydrolipoyl dehydrogenase: lpdA.
* L-Tyrosine <=> 3-(4-Hydroxyphenyl)pyruvate. L-Tyrosine + 2-Oxoglutarate <=> 3-(4-Hydroxyphenyl)pyruvate + L-Glutamate (R00734, EC 2.6.1.1, 2.6.1.9). Catalysed by aspartate aminotransferase: LJ361_13375; histidinol-phosphate aminotransferase: LJ361_03400.
* Dimethylallyl diphosphate <=> tRNA containing 6-isopentenyladenosine. Dimethylallyl diphosphate + tRNA adenine <=> Diphosphate + tRNA containing 6-isopentenyladenosine (R01122, EC 2.5.1.75). Catalysed by tRNA dimethylallyltransferase: miaA (LJ361_17370).
* Dimethylallyl diphosphate <=> 1-Hydroxy-2-methyl-2-butenyl 4-diphosphate. Dimethylallyl diphosphate + 2 Oxidized ferredoxin + H2O <=> 1-Hydroxy-2-methyl-2-butenyl 4-diphosphate + 2 Reduced ferredoxin + 2 H+ (R08210, EC 1.17.7.4). Catalysed by 4-hydroxy-3-methylbut-2-en-1-yl diphosphate reductase: ispH.
* Menaquinone <=> Menaquinol. Menaquinone + H+ + NADH <=> Menaquinol + NAD+ (R02964, EC 1.6.5.2). Catalysed by NAD(P)H dehydrogenase (quinone): wrbA (LJ361_15710).
* Phylloquinol <=> Phylloquinone. Phylloquinone + NADH + H+ <=> Phylloquinol + NAD+ (R03816, EC 1.6.5.2). Catalysed by NAD(P)H dehydrogenase (quinone): wrbA.
* 2-Oxoglutarate <=> Succinyl-CoA. 2-Oxoglutarate + CoA + NAD+ <=> Succinyl-CoA + CO2 + NADH + H+ (R08549, EC 1.2.1.105). Catalysed by dihydrolipoyl dehydrogenase: lpdA; 2-oxoglutarate dehydrogenase E2 component (dihydrolipoamide succinyltransferase): odhB (LJ361_21975).
* L-Glutamate <=> 2-Oxoglutarate. 2 L-Glutamate + NADP+ <=> L-Glutamine + 2-Oxoglutarate + NADPH + H+ (R00114, EC 1.4.1.13). Catalysed by glutamate synthase (NADPH) large chain: gltB (LJ361_12075).
* L-Glutamate <=> L-Glutamyl 5-phosphate. ATP + L-Glutamate <=> ADP + L-Glutamyl 5-phosphate (R00239, EC 2.7.2.11). Catalysed by glutamate 5-kinase: proB (LJ361_21330).
* L-Glutamate <=> N-Acetyl-L-glutamate. Acetyl-CoA + L-Glutamate <=> CoA + N-Acetyl-L-glutamate (R00259, EC 2.3.1.1). Catalysed by glutamate N-acetyltransferase / amino-acid N-acetyltransferase: argJ (LJ361_21525).
* N-Acetyl-L-glutamate <=> N-Acetyl-L-glutamate 5-phosphate. ATP + N-Acetyl-L-glutamate <=> ADP + N-Acetyl-L-glutamate 5-phosphate (R02649, EC 2.7.2.8). Catalysed by acetylglutamate kinase: argB (LJ361_19475).
* Uroporphyrinogen I <=> Coproporphyrinogen I. Uroporphyrinogen I <=> Coproporphyrinogen I + 4 CO2 (R04972, EC 4.1.1.37). Catalysed by uroporphyrinogen decarboxylase: hemE.
* 3-Phospho-D-glycerate <=> 3-Phosphonooxypyruvate. 3-Phospho-D-glycerate + NAD+ <=> 3-Phosphonooxypyruvate + NADH + H+ (R01513, EC 1.1.1.95). Catalysed by D-3-phosphoglycerate dehydrogenase / 2-oxoglutarate reductase: serA (LJ361_20510).
* L-Serine <=> Pyruvate. L-Serine <=> Pyruvate + Ammonia (R00220, EC 4.3.1.19). Catalysed by threonine dehydratase: eutB (LJ361_06850), ilvA (LJ361_15695).
* L-Serine <=> O-Phospho-L-serine. O-Phospho-L-serine + H2O <=> L-Serine + Orthophosphate (R00582, EC 3.1.3.3). Catalysed by phosphoserine phosphatase: serB (LJ361_17375).
* O-Phospho-L-serine <=> 3-Phosphonooxypyruvate. O-Phospho-L-serine + 2-Oxoglutarate <=> 3-Phosphonooxypyruvate + L-Glutamate (R04173, EC 2.6.1.52). Catalysed by phosphoserine aminotransferase: LJ361_20515.
* L-Homocysteine <=> L-Methionine. 5-Methyltetrahydrofolate + L-Homocysteine <=> Tetrahydrofolate + L-Methionine (R00946, EC 2.1.1.13). Catalysed by 5-methyltetrahydrofolate--homocysteine methyltransferase: metH (LJ361_01010).
* 2-(2'-Methylthio)ethylmalic acid <=> 3-(2'-Methylthio)ethylmalic acid (R08620, EC 4.2.1.170). Catalysed by 3-isopropylmalate/(R)-2-methylmalate dehydratase large subunit: leuC.
* 2-Oxo-5-methylthiopentanoic acid <=> Homomethionine. 2-Oxo-5-methylthiopentanoic acid + L-Amino acid <=> Homomethionine + 2-Oxo acid (R08622, EC 2.6.1.-). Catalysed by branched-chain amino acid aminotransferase: LJ361_14645.
* 2-Phospho-D-glycerate <=> Phosphoenolpyruvate. 2-Phospho-D-glycerate <=> Phosphoenolpyruvate + H2O (R00658, EC 4.2.1.11). Catalysed by enolase 1/2/3: eno (LJ361_16120).
* Ammonia <=> L-Glutamine. L-Glutamine + H2O <=> L-Glutamate + Ammonia (R00256, EC 3.5.1.2, 6.3.5.5). Catalysed by carbamoyl-phosphate synthase large subunit: carB; carbamoyl-phosphate synthase small subunit: carA; phosphoribosylformylglycinamidine synthase subunit PurQ / glutaminase: purQ (LJ361_04715).
* L-Proline <=> (S)-1-Pyrroline-5-carboxylate. L-Proline + NAD+ <=> (S)-1-Pyrroline-5-carboxylate + NADH + H+ (R01248, EC 1.5.1.2). Catalysed by pyrroline-5-carboxylate reductase: proC (LJ361_13665).
* L-Proline <=> (S)-1-Pyrroline-5-carboxylate. L-Proline + NADP+ <=> (S)-1-Pyrroline-5-carboxylate + NADPH + H+ (R01251, EC 1.5.1.2). Catalysed by pyrroline-5-carboxylate reductase: proC.
* L-Proline <=> (S)-1-Pyrroline-5-carboxylate. L-Proline + Quinone <=> (S)-1-Pyrroline-5-carboxylate + Hydroquinone (R01253, EC 1.5.5.2). Catalysed by RHH-type transcriptional regulator, proline utilization regulon repressor / proline dehydrogenase / delta 1-pyrroline-5-carboxylate dehydrogenase: putA (LJ361_14275).
* Links D-Glyceraldehyde and D-Glycerate. D-Glyceraldehyde + NAD+ + H2O <=> D-Glycerate + NADH + H+ (R01752, EC 1.2.1.3). Catalysed by aldehyde dehydrogenase (NAD+): LJ361_09420, LJ361_10530.
* CDP-diacylglycerol <=> Phosphatidylserine. CDP-diacylglycerol + L-Serine <=> CMP + Phosphatidylserine (R01800, EC 2.7.8.8). Catalysed by CDP-diacylglycerol---serine O-phosphatidyltransferase: pssA (LJ361_02560).
* Phosphatidylethanolamine <=> Phosphatidyl-N-methylethanolamine. S-Adenosyl-L-methionine + Phosphatidylethanolamine <=> S-Adenosyl-L-homocysteine + Phosphatidyl-N-methylethanolamine (R02056, EC 2.1.1.17). Catalysed by phosphatidylethanolamine/phosphatidyl-N-methylethanolamine N-methyltransferase: LJ361_22610.
* Phosphatidyl-N-methylethanolamine <=> Phosphatidyl-N-dimethylethanolamine. S-Adenosyl-L-methionine + Phosphatidyl-N-methylethanolamine <=> S-Adenosyl-L-homocysteine + Phosphatidyl-N-dimethylethanolamine (R03424, EC 2.1.1.71). Catalysed by phosphatidylethanolamine/phosphatidyl-N-methylethanolamine N-methyltransferase: LJ361_22610.
* Phosphatidyl-N-dimethylethanolamine <=> Phosphatidylcholine. S-Adenosyl-L-methionine + Phosphatidyl-N-dimethylethanolamine <=> S-Adenosyl-L-homocysteine + Phosphatidylcholine (R01320, EC 2.1.1.71). Catalysed by phosphatidylethanolamine/phosphatidyl-N-methylethanolamine N-methyltransferase: LJ361_22610.
* ADP <=> ATP. ATP + NDP <=> ADP + Nucleoside triphosphate (R00331, EC 2.7.4.6). Catalysed by nucleoside-diphosphate kinase: ndk (LJ361_03675).
* N-Acetyl-L-glutamate 5-semialdehyde <=> N-Acetyl-L-glutamate 5-phosphate. N-Acetyl-L-glutamate 5-semialdehyde + Orthophosphate + NADP+ <=> N-Acetyl-L-glutamate 5-phosphate + NADPH + H+ (R03443, EC 1.2.1.38). Catalysed by N-acetyl-gamma-glutamyl-phosphate reductase: argC (LJ361_04230).
* L-Ornithine <=> Putrescine. L-Ornithine <=> Putrescine + CO2 (R00670, EC 4.1.1.17). Catalysed by ornithine decarboxylase: odc2 (LJ361_12235).
* sn-Glycerol 3-phosphate <=> 1-Acyl-sn-glycerol 3-phosphate. Acyl phosphate + sn-Glycerol 3-phosphate <=> 1-Acyl-sn-glycerol 3-phosphate + Orthophosphate (R12241, EC 2.3.1.275). Catalysed by acyl phosphate:glycerol-3-phosphate acyltransferase: plsY (LJ361_15120).
* D-Ribulose 5-phosphate <=> D-Xylulose 5-phosphate (R01529, EC 5.1.3.1). Catalysed by ribulose-phosphate 3-epimerase: rpe (LJ361_04755).
* 2-Polyprenyl-6-methoxyphenol <=> 2-Polyprenyl-6-methoxy-1,4-benzoquinone. 2-Polyprenyl-6-methoxyphenol + Oxygen <=> 2-Polyprenyl-6-methoxy-1,4-benzoquinone + H2O (R08773, EC 1.14.13.-). Catalysed by 2-octaprenyl-6-methoxyphenol hydroxylase: LJ361_15290.
* 2-Polyprenyl-6-methoxy-1,4-benzoquinone <=> 2-Polyprenyl-3-methyl-6-methoxy-1,4-benzoquinone. 2-Polyprenyl-6-methoxy-1,4-benzoquinone + S-Adenosyl-L-methionine <=> 2-Polyprenyl-3-methyl-6-methoxy-1,4-benzoquinone + S-Adenosyl-L-homocysteine (R08774). Catalysed by demethylmenaquinone methyltransferase / 2-methoxy-6-polyprenyl-1,4-benzoquinol methylase: ubiE.
* D-Fructose 1,6-bisphosphate <=> Glycerone phosphate + D-Glyceraldehyde 3-phosphate (R01068, EC 4.1.2.13). Catalysed by fructose-bisphosphate aldolase, class II: fba (LJ361_09065).
* D-Glyceraldehyde 3-phosphate <=> Glycerone phosphate (R01015, EC 5.3.1.1). Catalysed by triosephosphate isomerase (TIM): tpiA (LJ361_16145).
* D-Glyceraldehyde 3-phosphate <=> 3-Phospho-D-glyceroyl phosphate. D-Glyceraldehyde 3-phosphate + Orthophosphate + NAD+ <=> 3-Phospho-D-glyceroyl phosphate + NADH + H+ (R01061, EC 1.2.1.12). Catalysed by glyceraldehyde 3-phosphate dehydrogenase (phosphorylating): gap (LJ361_20715).
* D-Glyceraldehyde 3-phosphate + D-Fructose 6-phosphate <=> D-Erythrose 4-phosphate + D-Xylulose 5-phosphate. D-Fructose 6-phosphate + D-Glyceraldehyde 3-phosphate <=> D-Erythrose 4-phosphate + D-Xylulose 5-phosphate (R01067, EC 2.2.1.1). Catalysed by transketolase: tkt (LJ361_20710).
* D-Glyceraldehyde 3-phosphate + Sedoheptulose 7-phosphate <=> D-Xylulose 5-phosphate + D-Ribose 5-phosphate. Sedoheptulose 7-phosphate + D-Glyceraldehyde 3-phosphate <=> D-Ribose 5-phosphate + D-Xylulose 5-phosphate (R01641, EC 2.2.1.1). Catalysed by transketolase: tkt.
* D-Ribose 5-phosphate <=> D-Ribulose 5-phosphate (R01056, EC 5.3.1.6). Catalysed by ribose 5-phosphate isomerase A: rpiA (LJ361_15935).
* D-Glyceraldehyde 3-phosphate + Sedoheptulose 7-phosphate <=> D-Erythrose 4-phosphate + D-Fructose 6-phosphate. Sedoheptulose 7-phosphate + D-Glyceraldehyde 3-phosphate <=> D-Erythrose 4-phosphate + D-Fructose 6-phosphate (R08575, EC 2.2.1.2). Catalysed by transaldolase: fsa (LJ361_21105).
* D-Fructose 6-phosphate <=> D-Fructose 1,6-bisphosphate. D-Fructose 1,6-bisphosphate + H2O <=> D-Fructose 6-phosphate + Orthophosphate (R00762, EC 3.1.3.11). Catalysed by fructose-1,6-bisphosphatase II / sedoheptulose-1,7-bisphosphatase: glpX (LJ361_16810).
* 2-Oxoadipate <=> Glutaryl-CoA. 2-Oxoadipate + CoA + NAD+ <=> Glutaryl-CoA + CO2 + NADH + H+ (R01933, EC 1.2.1.-). Catalysed by dihydrolipoyl dehydrogenase: lpdA; 2-oxoglutarate dehydrogenase E2 component (dihydrolipoamide succinyltransferase): odhB.
* Indole <=> L-Tryptophan. L-Serine + Indole <=> L-Tryptophan + H2O (R00674, EC 4.2.1.20). Catalysed by tryptophan synthase alpha chain: trpA.
* L-Arginine <=> Urea + L-Ornithine. L-Arginine + H2O <=> L-Ornithine + Urea (R00551, EC 3.5.3.1). Catalysed by arginase: rocF (LJ361_18915).
* Agmatine <=> Putrescine. Agmatine + H2O <=> Putrescine + Urea (R01157, EC 3.5.3.11). Catalysed by agmatinase: speB (LJ361_04235).
* Propanoyl-CoA <=> (S)-Methylmalonyl-CoA. ATP + Propanoyl-CoA + HCO3- <=> ADP + Orthophosphate + (S)-Methylmalonyl-CoA (R01859, EC 6.4.1.3). Catalysed by propionyl-CoA carboxylase beta subunit: LJ361_16380.
* Prephenate <=> 3-(4-Hydroxyphenyl)pyruvate. Prephenate + NAD+ <=> 3-(4-Hydroxyphenyl)pyruvate + CO2 + NADH + H+ (R01728, EC 1.3.1.12). Catalysed by cyclohexadieny/prephenate dehydrogenase: LJ361_21685.
* (S)-Malate <=> Fumarate. (S)-Malate <=> Fumarate + H2O (R01082, EC 4.2.1.2). Catalysed by fumarate hydratase, class II: fumC (LJ361_08445).
* alpha-D-Glucose 6-phosphate <=> beta-D-Glucose 6-phosphate (R02739, EC 5.3.1.9). Catalysed by glucose-6-phosphate isomerase: pgi (LJ361_01620).
* beta-D-Glucose 6-phosphate <=> D-Glucono-1,5-lactone 6-phosphate. beta-D-Glucose 6-phosphate + NADP+ <=> D-Glucono-1,5-lactone 6-phosphate + NADPH + H+ (R02736, EC 1.1.1.363, 1.1.1.49). Catalysed by glucose-6-phosphate 1-dehydrogenase: zwf (LJ361_13700).
* D-Glucono-1,5-lactone 6-phosphate <=> 6-Phospho-D-gluconate. D-Glucono-1,5-lactone 6-phosphate + H2O <=> 6-Phospho-D-gluconate (R02035, EC 3.1.1.31). Catalysed by 6-phosphogluconolactonase: pgl (LJ361_13695).
* 6-Phospho-D-gluconate <=> D-Ribulose 5-phosphate. 6-Phospho-D-gluconate + NADP+ <=> D-Ribulose 5-phosphate + CO2 + NADPH + H+ (R01528, EC 1.1.1.44). Catalysed by 6-phosphogluconate dehydrogenase: gndA (LJ361_12295).
* 6-Phospho-D-gluconate <=> D-Ribulose 5-phosphate. 6-Phospho-D-gluconate + NAD+ <=> D-Ribulose 5-phosphate + CO2 + NADH + H+ (R10221, EC 1.1.1.343). Catalysed by 6-phosphogluconate dehydrogenase: gndA.
* beta-D-Glucose 6-phosphate <=> D-Glucono-1,5-lactone 6-phosphate. beta-D-Glucose 6-phosphate + NAD+ <=> D-Glucono-1,5-lactone 6-phosphate + NADH + H+ (R10907, EC 1.1.1.363). Catalysed by glucose-6-phosphate 1-dehydrogenase: zwf.
* alpha-D-Glucose 6-phosphate <=> beta-D-Fructose 6-phosphate (R02740, EC 5.3.1.9). Catalysed by glucose-6-phosphate isomerase: pgi.
* alpha-D-Glucose 6-phosphate <=> D-Fructose 6-phosphate (R13199, EC 5.3.1.9). Catalysed by glucose-6-phosphate isomerase: pgi.
* D-Glucose 6-phosphate <=> D-Fructose 6-phosphate (R00771, EC 5.3.1.9). Catalysed by glucose-6-phosphate isomerase: pgi.
* myo-Inositol <=> 2,4,6/3,5-Pentahydroxycyclohexanone. myo-Inositol + NAD+ <=> 2,4,6/3,5-Pentahydroxycyclohexanone + NADH + H+ (R01183, EC 1.1.1.18). Catalysed by myo-inositol 2-dehydrogenase / D-chiro-inositol 1-dehydrogenase: iolG (LJ361_14330).
* L-Homoserine <=> O-Succinyl-L-homoserine. Succinyl-CoA + L-Homoserine <=> CoA + O-Succinyl-L-homoserine (R01777, EC 2.3.1.46). Catalysed by homoserine O-succinyltransferase/O-acetyltransferase: metA (LJ361_06750).
* Succinate <=> Succinyl-CoA. ATP + Succinate + CoA <=> ADP + Orthophosphate + Succinyl-CoA (R00405, EC 6.2.1.5). Catalysed by succinyl-CoA synthetase alpha subunit: sucD (LJ361_21985); succinyl-CoA synthetase beta subunit: sucC (LJ361_21990).
* Succinate <=> Fumarate. Quinone + Succinate <=> Hydroquinone + Fumarate (R02164, EC 1.3.5.1). Catalysed by succinate dehydrogenase flavoprotein subunit: sdhA (LJ361_21880); succinate dehydrogenase cytochrome b subunit: sdhC (LJ361_21890); succinate dehydrogenase membrane anchor subunit: sdhD (LJ361_21885).
* L-Threonine <=> 2-Oxobutanoate. L-Threonine <=> 2-Oxobutanoate + Ammonia (R00996, EC 4.3.1.19). Catalysed by threonine dehydratase: eutB, ilvA.
* Fe-coproporphyrin III <=> Coproporphyrin III. Fe-coproporphyrin III + 2 H+ <=> Coproporphyrin III + Fe2+ (R11329, EC 4.99.1.9). Catalysed by protoporphyrin/coproporphyrin ferrochelatase: hemH.
* Aminofructose 6-phosphate <=> Iminoerythrose 4-phosphate. Aminofructose 6-phosphate + D-Ribose 5-phosphate <=> Iminoerythrose 4-phosphate + Sedoheptulose 7-phosphate (R06590, EC 2.2.1.1). Catalysed by transketolase: tkt.
* IMP <=> 1-(5'-Phosphoribosyl)-5-formamido-4-imidazolecarboxamide. IMP + H2O <=> 1-(5'-Phosphoribosyl)-5-formamido-4-imidazolecarboxamide (R01127, EC 3.5.4.10). Catalysed by phosphoribosylaminoimidazolecarboxamide formyltransferase / IMP cyclohydrolase: purH (LJ361_21165).
* IMP <=> Xanthosine 5'-phosphate. IMP + NAD+ + H2O <=> Xanthosine 5'-phosphate + NADH + H+ (R01130, EC 1.1.1.205). Catalysed by IMP dehydrogenase: guaB (LJ361_08295).
* Xanthosine 5'-phosphate <=> Xanthine. Xanthosine 5'-phosphate + Diphosphate <=> Xanthine + 5-Phospho-alpha-D-ribose 1-diphosphate (R02142, EC 2.4.2.22, 2.4.2.8). Catalysed by hypoxanthine phosphoribosyltransferase: hpt (LJ361_21670); xanthine phosphoribosyltransferase: gpt (LJ361_15725).
* Xanthosine 5'-phosphate <=> Xanthosine. Xanthosine 5'-phosphate + H2O <=> Xanthosine + Orthophosphate (R02719, EC 3.1.3.5). Catalysed by 5'/3'-nucleotidase: surE (LJ361_04925).
* L-Asparagine <=> L-Aspartate. L-Asparagine + H2O <=> L-Aspartate + Ammonia (R00485, EC 3.5.1.1). Catalysed by L-asparaginase: LJ361_07200; L-asparaginase / beta-aspartyl-peptidase: LJ361_08130, LJ361_12865.
* Sulfate <=> Adenylyl sulfate. ATP + Sulfate <=> Diphosphate + Adenylyl sulfate (R00529, EC 2.7.7.4). Catalysed by bifunctional enzyme CysN/CysC: cysN (LJ361_01030); sulfate adenylyltransferase subunit 2: cysD (LJ361_01025).
* Ethanol <=> Acetaldehyde. Ethanol + NAD+ <=> Acetaldehyde + NADH + H+ (R00754, EC 1.1.1.1). Catalysed by alcohol dehydrogenase: LJ361_14090; S-(hydroxymethyl)glutathione dehydrogenase / alcohol dehydrogenase: LJ361_00745; alcohol dehydrogenase, propanol-preferring: adhP (LJ361_01080).
* 5-Phosphoribosylamine <=> 5-Phospho-alpha-D-ribose 1-diphosphate. 5-Phosphoribosylamine + Diphosphate + L-Glutamate <=> L-Glutamine + 5-Phospho-alpha-D-ribose 1-diphosphate + H2O (R01072, EC 2.4.2.14). Catalysed by amidophosphoribosyltransferase: purF (LJ361_02575).
* L-Leucine <=> 4-Methyl-2-oxopentanoate. L-Leucine + 2-Oxoglutarate <=> 4-Methyl-2-oxopentanoate + L-Glutamate (R01090, EC 2.6.1.42). Catalysed by branched-chain amino acid aminotransferase: LJ361_14645.
* Butanoyl-CoA <=> Crotonoyl-CoA. Butanoyl-CoA + FAD <=> FADH2 + Crotonoyl-CoA (R01175, EC 1.3.8.7). Catalysed by acyl-CoA dehydrogenase: LJ361_18885.
* alpha-D-Glucose <=> beta-D-Glucose (R01602, EC 5.1.3.3). Catalysed by aldose 1-epimerase: LJ361_04790.
* (S)-3-Hydroxybutanoyl-CoA <=> Crotonoyl-CoA. (S)-3-Hydroxybutanoyl-CoA <=> Crotonoyl-CoA + H2O (R03026, EC 4.2.1.17). Catalysed by enoyl-CoA hydratase: LJ361_22970.
* (S)-2-Methylbutanoyl-CoA <=> 2-Methylbut-2-enoyl-CoA. (S)-2-Methylbutanoyl-CoA + Acceptor <=> 2-Methylbut-2-enoyl-CoA + Reduced acceptor (R03172, EC 1.3.8.7). Catalysed by acyl-CoA dehydrogenase: LJ361_18885.
* 5-Phosphoribosylamine <=> 5'-Phosphoribosylglycinamide. ATP + 5-Phosphoribosylamine + Glycine <=> ADP + Orthophosphate + 5'-Phosphoribosylglycinamide (R04144, EC 6.3.4.13). Catalysed by phosphoribosylamine---glycine ligase: purD (LJ361_02420).
* 5'-Phosphoribosylglycinamide <=> 5'-Phosphoribosyl-N-formylglycinamide. 10-Formyltetrahydrofolate + 5'-Phosphoribosylglycinamide <=> Tetrahydrofolate + 5'-Phosphoribosyl-N-formylglycinamide (R04325, EC 2.1.2.2). Catalysed by phosphoribosylglycinamide formyltransferase 1: purN (LJ361_03760).
* 5'-Phosphoribosyl-N-formylglycinamide <=> 2-(Formamido)-N1-(5'-phosphoribosyl)acetamidine. ATP + 5'-Phosphoribosyl-N-formylglycinamide + L-Glutamine + H2O <=> ADP + Orthophosphate + 2-(Formamido)-N1-(5'-phosphoribosyl)acetamidine + L-Glutamate (R04463, EC 6.3.5.3). Catalysed by phosphoribosylformylglycinamidine synthase subunit PurS: purS (LJ361_04720); phosphoribosylformylglycinamidine synthase subunit PurQ / glutaminase: purQ; phosphoribosylformylglycinamidine synthase subunit PurL: purL (LJ361_04690).
* 2-(Formamido)-N1-(5'-phosphoribosyl)acetamidine <=> Aminoimidazole ribotide. ATP + 2-(Formamido)-N1-(5'-phosphoribosyl)acetamidine <=> ADP + Orthophosphate + Aminoimidazole ribotide (R04208, EC 6.3.3.1). Catalysed by phosphoribosylformylglycinamidine cyclo-ligase: purM (LJ361_03765).
* 5-Carboxyamino-1-(5-phospho-D-ribosyl)imidazole <=> 1-(5-Phospho-D-ribosyl)-5-amino-4-imidazolecarboxylate (R07405, EC 5.4.99.18). Catalysed by 5-(carboxyamino)imidazole ribonucleotide mutase: purE (LJ361_20825).
* 1-(5'-Phosphoribosyl)-5-amino-4-(N-succinocarboxamide)-imidazole <=> 1-(5'-Phosphoribosyl)-5-amino-4-imidazolecarboxamide. 1-(5'-Phosphoribosyl)-5-amino-4-(N-succinocarboxamide)-imidazole <=> Fumarate + 1-(5'-Phosphoribosyl)-5-amino-4-imidazolecarboxamide (R04559, EC 4.3.2.2). Catalysed by adenylosuccinate lyase: purB (LJ361_04750).
* 1-(5'-Phosphoribosyl)-5-amino-4-imidazolecarboxamide <=> 1-(5'-Phosphoribosyl)-5-formamido-4-imidazolecarboxamide. 10-Formyltetrahydrofolate + 1-(5'-Phosphoribosyl)-5-amino-4-imidazolecarboxamide <=> Tetrahydrofolate + 1-(5'-Phosphoribosyl)-5-formamido-4-imidazolecarboxamide (R04560, EC 2.1.2.3). Catalysed by phosphoribosylaminoimidazolecarboxamide formyltransferase / IMP cyclohydrolase: purH.
* (2S,3S)-3-Hydroxy-2-methylbutanoyl-CoA <=> 2-Methylbut-2-enoyl-CoA. (2S,3S)-3-Hydroxy-2-methylbutanoyl-CoA <=> 2-Methylbut-2-enoyl-CoA + H2O (R04204, EC 4.2.1.17). Catalysed by enoyl-CoA hydratase: LJ361_22970.
* 2-Octaprenyl-6-methoxy-1,4-benzoquinone <=> 2-Octaprenyl-3-methyl-6-methoxy-1,4-benzoquinone. 2-Octaprenyl-6-methoxy-1,4-benzoquinone + S-Adenosyl-L-methionine <=> 2-Octaprenyl-3-methyl-6-methoxy-1,4-benzoquinone + S-Adenosyl-L-homocysteine (R04990). Catalysed by demethylmenaquinone methyltransferase / 2-methoxy-6-polyprenyl-1,4-benzoquinol methylase: ubiE.
* 2-Octaprenyl-3-methyl-5-hydroxy-6-methoxy-1,4-benzoquinone <=> Ubiquinone-8. 2-Octaprenyl-3-methyl-5-hydroxy-6-methoxy-1,4-benzoquinone + S-Adenosyl-L-methionine <=> Ubiquinone-8 + S-Adenosyl-L-homocysteine (R05614, EC 2.1.1.64). Catalysed by 2-polyprenyl-6-hydroxyphenyl methylase / 3-demethylubiquinone-9 3-methyltransferase: ubiG.
* UDP-glucose <=> D-Glucose 1-phosphate. UTP + D-Glucose 1-phosphate <=> Diphosphate + UDP-glucose (R00289, EC 2.7.7.9). Catalysed by UTP--glucose-1-phosphate uridylyltransferase: galU (LJ361_12100).
* UDP-glucose <=> alpha,alpha'-Trehalose 6-phosphate. UDP-glucose + alpha-D-Glucose 6-phosphate <=> UDP + alpha,alpha'-Trehalose 6-phosphate (R02737, EC 2.4.1.15). Catalysed by trehalose 6-phosphate synthase: otsA (LJ361_03070).
* alpha,alpha'-Trehalose 6-phosphate <=> alpha,alpha-Trehalose. alpha,alpha'-Trehalose 6-phosphate + H2O <=> alpha,alpha-Trehalose + Orthophosphate (R02778, EC 3.1.3.12). Catalysed by trehalose 6-phosphate phosphatase: otsB (LJ361_03065).
* Enzyme N6-(dihydrolipoyl)lysine + NAD+ <=> Enzyme N6-(lipoyl)lysine + NADH + H+ (R07618, EC 1.8.1.4). Catalysed by dihydrolipoyl dehydrogenase: lpdA.

## Other genes on the map
* ppdK (LJ361_02860): pyruvate, orthophosphate dikinase [K01006; EC 2.7.9.1]
* plsX (LJ361_04125): phosphate acyltransferase [K03621; EC 2.3.1.274]

## Modules complete in this genome
* Valine/isoleucine biosynthesis, pyruvate => valine / 2-oxobutanoate => isoleucine (M00019)
* Cysteine biosynthesis, serine => cysteine (M00021)
* Shikimate pathway, phosphoenolpyruvate + erythrose-4P => chorismate (M00022)
* Tryptophan biosynthesis, chorismate => tryptophan (M00023)
* Histidine biosynthesis, PRPP => histidine (M00026)
* Leucine biosynthesis, 2-oxoisovalerate => 2-oxoisocaproate (M00432)
